Metabolic pathways - Sphaerobacter thermophilus (part 5 of 6)
KEGG pathway sti01100
Organism: Sphaerobacter thermophilus (Prokaryotes > Bacteria > Thermomicrobiota > Sphaerobacter)
Genes are placed on KEGG's reference pathway by orthology. The organism may not use every step.

[Further reactions]
* gamma-Amino-gamma-cyanobutanoate <=> Glutamate. gamma-Amino-gamma-cyanobutanoate + 2 H2O <=> Glutamate + Ammonia (R01887, EC 3.5.5.1). Catalysed by nitrilase: Sthe_2746.
* L-Aspartate <=> D-Aspartate (R00491, EC 5.1.1.13). Catalysed by aspartate racemase: Sthe_0684.
* Acetate <=> Acetyl-CoA. ATP + Acetate + CoA <=> ADP + Acetyl-CoA + Orthophosphate (R00229, EC 6.2.1.13). Catalysed by acetate---CoA ligase (ADP-forming): Sthe_0533.
* Acetate <=> Acetyl adenylate. ATP + Acetate <=> Diphosphate + Acetyl adenylate (R00316, EC 6.2.1.1). Catalysed by acetyl-CoA synthetase: Sthe_1581, Sthe_2025, Sthe_2381, Sthe_3523.
* Acetyl adenylate <=> Acetyl-CoA. Acetyl adenylate + CoA <=> AMP + Acetyl-CoA (R00236, EC 6.2.1.1). Catalysed by acetyl-CoA synthetase: Sthe_1581, Sthe_2025, Sthe_2381, Sthe_3523.
* alpha-D-Ribose 1,2-cyclic phosphate 5-phosphate <=> D-Ribose 1,5-bisphosphate. alpha-D-Ribose 1,2-cyclic phosphate 5-phosphate + H2O <=> D-Ribose 1,5-bisphosphate (R10205, EC 3.1.4.55). Catalysed by phosphoribosyl 1,2-cyclic phosphate phosphodiesterase: Sthe_0197.
* Acetyl phosphate <=> Acetate. Acetyl phosphate + H2O <=> Acetate + Orthophosphate (R00317, EC 3.6.1.7). Catalysed by acylphosphatase: Sthe_1195.
* Pyruvate <=> Acetyl-CoA. Pyruvate + CoA + NAD+ <=> Acetyl-CoA + CO2 + NADH + H+ (R00209, EC 1.2.1.104). Catalysed by pyruvate dehydrogenase E1 component subunit alpha: Sthe_1935; pyruvate dehydrogenase E1 component subunit beta: Sthe_1934; pyruvate dehydrogenase E1 component: Sthe_2121; dihydrolipoyl dehydrogenase: Sthe_3478; pyruvate dehydrogenase E2 component (dihydrolipoyllysine-residue acetyltransferase): Sthe_1933, Sthe_3226.
* Pyruvate <=> (R)-Lactate. (R)-Lactate + NAD+ <=> Pyruvate + NADH + H+ (R00704, EC 1.1.1.28). Catalysed by D-lactate dehydrogenase: Sthe_3421.
* L-Cysteate <=> 3-Sulfopyruvate. L-Cysteate + 2-Oxoglutarate <=> 3-Sulfopyruvate + L-Glutamate (R02433, EC 2.6.1.1). Catalysed by aspartate aminotransferase: Sthe_0843, Sthe_2604; aspartate aminotransferase: Sthe_3070.
* L-Cysteate <=> Pyruvate. L-Cysteate + H2O <=> Pyruvate + HSO3- + Ammonia (R07634, EC 4.4.1.25). Catalysed by L-cysteate sulfo-lyase: Sthe_0126.
* D-Alanine <=> D-Alanyl-D-alanine. ATP + 2 D-Alanine <=> ADP + Orthophosphate + D-Alanyl-D-alanine (R01150, EC 6.3.2.4). Catalysed by D-alanine-D-alanine ligase: Sthe_1990.
* Pyruvate <=> Mercaptopyruvate. Mercaptopyruvate + Thioredoxin <=> Hydrogen sulfide + Pyruvate + Thioredoxin disulfide (R03105, EC 2.8.1.2). Catalysed by thiosulfate/3-mercaptopyruvate sulfurtransferase: Sthe_0613, Sthe_0619, Sthe_1520.
* 3-Sulfinylpyruvate <=> 3-Sulfino-L-alanine. 3-Sulfino-L-alanine + 2-Oxoglutarate <=> 3-Sulfinylpyruvate + L-Glutamate (R02619, EC 2.6.1.1). Catalysed by aspartate aminotransferase: Sthe_0843, Sthe_2604; aspartate aminotransferase: Sthe_3070.
* L-Cysteine + [Enzyme]-cysteine <=> [Enzyme]-S-sulfanylcysteine. [Enzyme]-cysteine + L-Cysteine <=> [Enzyme]-S-sulfanylcysteine + L-Alanine (R07460, EC 2.8.1.7). Catalysed by cysteine desulfurase: Sthe_0396, Sthe_2643.
* Taurine <=> Sulfoacetaldehyde. Taurine + 2-Oxoglutarate <=> Sulfoacetaldehyde + L-Glutamate (R01684, EC 2.6.1.55). Catalysed by taurine---2-oxoglutarate transaminase: Sthe_1665.
* Mercaptopyruvate <=> L-Cysteine. L-Cysteine + 2-Oxoglutarate <=> Mercaptopyruvate + Glutamate (R00896, EC 2.6.1.1). Catalysed by aspartate aminotransferase: Sthe_0843, Sthe_2604; aspartate aminotransferase: Sthe_3070.
* Phosphoenolpyruvate <=> Pyruvate. Nucleoside triphosphate + Pyruvate <=> NDP + Phosphoenolpyruvate (R02320, EC 2.7.1.40). Catalysed by pyruvate kinase: Sthe_1938.
* Phosphoenolpyruvate <=> Enolpyruvoyl-2-diphospho-5'-guanosine. Phosphoenolpyruvate + GTP <=> Enolpyruvoyl-2-diphospho-5'-guanosine + Diphosphate (R12646, EC 2.7.7.105). Catalysed by 2-phospho-L-lactate/phosphoenolpyruvate guanylyltransferase: Sthe_2612.
* Enolpyruvoyl-2-diphospho-5'-guanosine <=> Dehydro coenzyme F420-0. Enolpyruvoyl-2-diphospho-5'-guanosine + 7,8-Didemethyl-8-hydroxy-5-deazariboflavin <=> GMP + Dehydro coenzyme F420-0 (R12648, EC 2.7.8.28). Catalysed by LPPG:FO 2-phospho-L-lactate transferase: Sthe_2613.
* Oxaloacetate <=> Pyruvate. Oxaloacetate + 2 Sodium cation <=> Pyruvate + CO2 + 2 Sodium cation (R12212, EC 7.2.4.2). Catalysed by oxaloacetate decarboxylase (Na+ extruding) subunit alpha: Sthe_2821.
* Glyoxylate <=> Glycolate. Glycolate + NAD+ <=> Glyoxylate + NADH + H+ (R00717, EC 1.1.1.26). Catalysed by glyoxylate reductase: Sthe_1212, Sthe_2645.
* 2-Oxoglutarate <=> Succinyl-CoA. 2-Oxoglutarate + CoA + NAD+ <=> Succinyl-CoA + CO2 + NADH + H+ (R08549, EC 1.2.1.105). Catalysed by 2-oxoglutarate dehydrogenase E1 component: Sthe_2058; dihydrolipoyl dehydrogenase: Sthe_3478; 2-oxoglutarate dehydrogenase E2 component (dihydrolipoamide succinyltransferase): Sthe_2057.
* D-Glutamate <=> D-Glutamine. D-Glutamine + H2O <=> D-Glutamate + Ammonia (R01579, EC 3.5.1.2). Catalysed by phosphoribosylformylglycinamidine synthase subunit PurQ / glutaminase: Sthe_1290.
* (3S)-Citramalyl-CoA <=> Itaconyl-CoA. (3S)-Citramalyl-CoA <=> Itaconyl-CoA + H2O (R02491, EC 4.2.1.56). Catalysed by itaconyl-CoA hydratase: Sthe_1792.
* (3S)-Citramalyl-CoA <=> (S)-2-Methylmalate. Succinyl-CoA + (S)-2-Methylmalate <=> Succinate + (3S)-Citramalyl-CoA (R03154, EC 2.8.3.22). Catalysed by itaconate CoA-transferase: Sthe_1793.
* Succinate semialdehyde <=> 2,4-Dihydroxyhept-2-enedioate. Succinate semialdehyde + Pyruvate <=> 2,4-Dihydroxyhept-2-enedioate (R01647, EC 4.1.2.52). Catalysed by 4-hydroxy-2-oxoheptanedioate aldolase: Sthe_2515.
* 2-Hydroxy-6-oxoocta-2,4,7-trienoate <=> 3-Vinylcatechol. 3-Vinylcatechol + Oxygen <=> 2-Hydroxy-6-oxoocta-2,4,7-trienoate (R05404, EC 1.13.11.2). Catalysed by catechol 2,3-dioxygenase: Sthe_1119; catechol 2,3-dioxygenase: Sthe_2979.
* 2-Methylpropanoyl-CoA <=> 2-Methylprop-2-enoyl-CoA. 2-Methylpropanoyl-CoA + Acceptor <=> 2-Methylprop-2-enoyl-CoA + Reduced acceptor (R02661, EC 1.3.8.7). Catalysed by acyl-CoA dehydrogenase: Sthe_1794.
* 2-Methylprop-2-enoyl-CoA <=> (S)-3-Hydroxyisobutyryl-CoA. 2-Methylprop-2-enoyl-CoA + H2O <=> (S)-3-Hydroxyisobutyryl-CoA (R04224, EC 4.2.1.17). Catalysed by enoyl-CoA hydratase: Sthe_2576.
* 2-Methylpropanoyl-CoA <=> [Dihydrolipoyllysine-residue (2-methylpropanoyl)transferase] S-(2-methylpropanoyl)dihydrolipoyllysine. 2-Methylpropanoyl-CoA + Enzyme N6-(dihydrolipoyl)lysine <=> CoA + [Dihydrolipoyllysine-residue (2-methylpropanoyl)transferase] S-(2-methylpropanoyl)dihydrolipoyllysine (R02662, EC 2.3.1.168). Catalysed by 2-oxoisovalerate dehydrogenase E2 component (dihydrolipoyl transacylase): Sthe_3475.
* D-Phenylalanine <=> Phenylpyruvate. D-Phenylalanine + H2O + Quinone <=> Phenylpyruvate + Ammonia + Hydroquinone (R01374, EC 1.4.5.1). Catalysed by D-amino-acid dehydrogenase: Sthe_0189.
* 2-Phenylacetamide <=> Phenylacetic acid. 2-Phenylacetamide + H2O <=> Phenylacetic acid + Ammonia (R02540, EC 3.5.1.4). Catalysed by amidase: Sthe_1222, Sthe_1831, Sthe_3255, Sthe_3293, Sthe_3489.
* L-Phenylalanine <=> N-Acetyl-L-phenylalanine. Acetyl-CoA + L-Phenylalanine <=> CoA + N-Acetyl-L-phenylalanine (R00693, EC 2.3.1.53). Catalysed by L-phenylalanine/L-methionine N-acetyltransferase: Sthe_0327.
* 4-Hydroxyphenylacetate <=> 3,4-Dihydroxyphenylacetate. 4-Hydroxyphenylacetate + Oxygen + NADH + H+ <=> 3,4-Dihydroxyphenylacetate + NAD+ + H2O (R02698, EC 1.14.14.9). Catalysed by 4-hydroxyphenylacetate 3-monooxygenase: Sthe_2805.
* Mandelonitrile <=> Prunasin. Prunasin + H2O <=> Mandelonitrile + D-Glucose (R02558, EC 3.2.1.21). Catalysed by beta-glucosidase: Sthe_0493.
* Prunasin <=> Amygdalin. Prunasin + D-Glucose <=> Amygdalin + H2O (R02985, EC 3.2.1.21). Catalysed by beta-glucosidase: Sthe_0493.
* Quercetin <=> Isoquercitrin. Isoquercitrin + H2O <=> Quercetin + beta-D-Glucose (R13065, EC 3.2.1.21). Catalysed by beta-glucosidase: Sthe_0493.
* Itaconate <=> Itaconyl-CoA. ATP + Itaconate + CoA <=> ADP + Orthophosphate + Itaconyl-CoA (R02404, EC 6.2.1.5). Catalysed by succinyl-CoA synthetase alpha subunit: Sthe_1784, Sthe_1790; succinyl-CoA synthetase beta subunit: Sthe_1783.
* Itaconate <=> Itaconyl-CoA. Succinyl-CoA + Itaconate <=> Succinate + Itaconyl-CoA (R02407, EC 2.8.3.-). Catalysed by itaconate CoA-transferase: Sthe_1793.
* D-Fructose 6-phosphate <=> D-Fructose 1,6-bisphosphate. Diphosphate + D-Fructose 6-phosphate <=> Orthophosphate + D-Fructose 1,6-bisphosphate (R00764, EC 2.7.1.90). Catalysed by ATP-dependent phosphofructokinase / diphosphate-dependent phosphofructokinase: Sthe_0688, Sthe_1343.
* GTP <=> Guanosine 3'-diphosphate 5'-triphosphate. ATP + GTP <=> AMP + Guanosine 3'-diphosphate 5'-triphosphate (R00429, EC 2.7.6.5). Catalysed by GTP diphosphokinase / guanosine-3',5'-bis(diphosphate) 3'-diphosphatase: Sthe_0734.
* Guanosine 3',5'-bis(diphosphate) <=> GDP. Guanosine 3',5'-bis(diphosphate) + H2O <=> GDP + Diphosphate (R00336, EC 3.1.7.2). Catalysed by GTP diphosphokinase / guanosine-3',5'-bis(diphosphate) 3'-diphosphatase: Sthe_0734.
* GDP <=> GTP. GTP + Pyruvate <=> GDP + Phosphoenolpyruvate (R00430, EC 2.7.1.40). Catalysed by pyruvate kinase: Sthe_1938.
* Guanine <=> GMP. GMP + Diphosphate <=> Guanine + 5-Phospho-alpha-D-ribose 1-diphosphate (R01229, EC 2.4.2.8). Catalysed by hypoxanthine phosphoribosyltransferase: Sthe_0776, Sthe_3161.
* Xanthine <=> Xanthosine 5'-phosphate. Xanthosine 5'-phosphate + Diphosphate <=> Xanthine + 5-Phospho-alpha-D-ribose 1-diphosphate (R02142, EC 2.4.2.8). Catalysed by hypoxanthine phosphoribosyltransferase: Sthe_0776, Sthe_3161.
* Xanthosine 5'-phosphate <=> Xanthosine. Xanthosine 5'-phosphate + H2O <=> Xanthosine + Orthophosphate (R02719, EC 3.1.3.5). Catalysed by 5'-nucleotidase: Sthe_3012.
* Xanthosine <=> Xanthine. Xanthosine + Orthophosphate <=> Xanthine + alpha-D-Ribose 1-phosphate (R02297, EC 2.4.2.1). Catalysed by purine-nucleoside phosphorylase: Sthe_0955.
* dGTP <=> dGMP. dGTP + H2O <=> dGMP + Diphosphate (R01855, EC 3.6.1.-). Catalysed by XTP/dITP diphosphohydrolase: Sthe_1297.
* dGTP <=> Deoxyguanosine. dGTP + H2O <=> Deoxyguanosine + Triphosphate (R01856, EC 3.1.5.1). Catalysed by dGTPase: Sthe_0415.
* Deoxyguanosine <=> dGMP. dGMP + H2O <=> Deoxyguanosine + Orthophosphate (R01968, EC 3.1.3.5). Catalysed by 5'-nucleotidase: Sthe_3012.
* Deoxyguanosine <=> Guanine. Deoxyguanosine + Orthophosphate <=> Guanine + 2-Deoxy-D-ribose 1-phosphate (R01969, EC 2.4.2.1). Catalysed by purine-nucleoside phosphorylase: Sthe_0955.
* Tetrahydrofolate <=> 10-Formyltetrahydrofolate. L-Methionyl-tRNA + 10-Formyltetrahydrofolate <=> Tetrahydrofolate + N-Formylmethionyl-tRNA (R03940, EC 2.1.2.9). Catalysed by methionyl-tRNA formyltransferase: Sthe_1124, Sthe_1150, Sthe_1176.
* Tetrahydrofolate <=> 5,10-Methenyltetrahydrofolate. 5'-Phosphoribosylglycinamide + 5,10-Methenyltetrahydrofolate + H2O <=> 5'-Phosphoribosyl-N-formylglycinamide + Tetrahydrofolate (R04326, EC 2.1.2.2). Catalysed by phosphoribosylglycinamide formyltransferase 1: Sthe_1363.
* L-Methionine <=> Methanethiol. O-Acetyl-L-homoserine + Methanethiol <=> L-Methionine + Acetate (R00651, EC 2.5.1.49). Catalysed by O-acetylhomoserine (thiol)-lyase: Sthe_1543.
* Methanethiol <=> Hydrogen sulfide. Methanethiol + Oxygen + H2O <=> Hydrogen sulfide + Formaldehyde + Hydrogen peroxide (R01851, EC 1.8.3.4). Catalysed by methanethiol oxidase: Sthe_1341.
* Thiosulfate <=> Sulfite. Thiosulfate + Cyanide ion <=> Sulfite + Thiocyanate (R01931, EC 2.8.1.1). Catalysed by thiosulfate/3-mercaptopyruvate sulfurtransferase: Sthe_0613, Sthe_0619, Sthe_1520.
* Adenylyl sulfate <=> P1,P4-Bis(5'-adenosyl)tetraphosphate. Adenylyl sulfate + ATP <=> Sulfate + P1,P4-Bis(5'-adenosyl)tetraphosphate (R01618, EC 2.7.7.53). Catalysed by ATP adenylyltransferase: Sthe_2742.
* Adenosine <=> Adenine. Adenosine + Orthophosphate <=> Adenine + alpha-D-Ribose 1-phosphate (R01561, EC 2.4.2.1). Catalysed by purine-nucleoside phosphorylase: Sthe_0955; purine-nucleoside/S-methyl-5'-thioadenosine phosphorylase / adenosine deaminase: Sthe_1184.
* P1,P4-Bis(5'-adenosyl)tetraphosphate <=> ADP. ADP + ATP <=> Orthophosphate + P1,P4-Bis(5'-adenosyl)tetraphosphate (R00126, EC 2.7.7.53). Catalysed by ATP adenylyltransferase: Sthe_2742.
* dATP <=> dADP. dATP + Pyruvate <=> dADP + Phosphoenolpyruvate (R01138, EC 2.7.1.40). Catalysed by pyruvate kinase: Sthe_1938.
* dADP <=> dAMP. ATP + dAMP <=> ADP + dADP (R01547, EC 2.7.4.3). Catalysed by adenylate kinase: Sthe_1057.
* dAMP <=> Deoxyadenosine. dAMP + H2O <=> Deoxyadenosine + Orthophosphate (R02088, EC 3.1.3.5). Catalysed by 5'-nucleotidase: Sthe_3012.
* Deoxyadenosine <=> Adenine. Deoxyadenosine + Orthophosphate <=> Adenine + 2-Deoxy-D-ribose 1-phosphate (R02557, EC 2.4.2.1). Catalysed by purine-nucleoside phosphorylase: Sthe_0955.
* L-Methionine <=> L-Methionine S-oxide. L-Methionine + Thioredoxin disulfide + H2O <=> L-Methionine S-oxide + Thioredoxin (R02025, EC 1.8.4.14). Catalysed by L-methionine (R)-S-oxide reductase: Sthe_0334.
* Cob(I)yrinate a,c diamide <=> Adenosyl cobyrinate a,c diamide. Cob(I)yrinate a,c diamide + ATP <=> Adenosyl cobyrinate a,c diamide + Triphosphate (R05220, EC 2.5.1.17). Catalysed by cob(I)alamin adenosyltransferase: Sthe_2298; cob(I)alamin adenosyltransferase: Sthe_1204.
* Hypoxanthine <=> Adenine. Adenine + H2O <=> Hypoxanthine + Ammonia (R01244, EC 3.5.4.2). Catalysed by adenine deaminase: Sthe_1378.
* Hypoxanthine <=> Deoxyinosine. Deoxyinosine + Orthophosphate <=> Hypoxanthine + 2-Deoxy-D-ribose 1-phosphate (R02748, EC 2.4.2.1). Catalysed by purine-nucleoside phosphorylase: Sthe_0955.
* IMP <=> Hypoxanthine. IMP + Diphosphate <=> Hypoxanthine + 5-Phospho-alpha-D-ribose 1-diphosphate (R01132, EC 2.4.2.8). Catalysed by hypoxanthine phosphoribosyltransferase: Sthe_0776, Sthe_3161.
* Dimethylallyl diphosphate <=> tRNA containing 6-isopentenyladenosine. Dimethylallyl diphosphate + tRNA adenine <=> Diphosphate + tRNA containing 6-isopentenyladenosine (R01122, EC 2.5.1.75). Catalysed by tRNA dimethylallyltransferase: Sthe_3264.
* 3-Methyl-2-oxobutanoic acid <=> [Dihydrolipoyllysine-residue (2-methylpropanoyl)transferase] S-(2-methylpropanoyl)dihydrolipoyllysine. 3-Methyl-2-oxobutanoic acid + Enzyme N6-(lipoyl)lysine <=> [Dihydrolipoyllysine-residue (2-methylpropanoyl)transferase] S-(2-methylpropanoyl)dihydrolipoyllysine + CO2 (R01701, EC 1.2.4.4). Catalysed by 2-oxoisovalerate dehydrogenase E1 component subunit alpha: Sthe_3477; 2-oxoisovalerate dehydrogenase E1 component subunit beta: Sthe_3476.
* 2-Oxobutanoate <=> 2-(alpha-Hydroxypropyl)thiamine diphosphate. 2-Oxobutanoate + Thiamin diphosphate <=> 2-(alpha-Hydroxypropyl)thiamine diphosphate + CO2 (R10996, EC 1.2.4.4). Catalysed by 2-oxoisovalerate dehydrogenase E1 component subunit alpha: Sthe_3477; 2-oxoisovalerate dehydrogenase E1 component subunit beta: Sthe_3476.
* 2-(alpha-Hydroxypropyl)thiamine diphosphate <=> Enzyme N6-(S-propyldihydrolipoyl)lysine. 2-(alpha-Hydroxypropyl)thiamine diphosphate + Enzyme N6-(lipoyl)lysine <=> Enzyme N6-(S-propyldihydrolipoyl)lysine + Thiamin diphosphate (R10997, EC 1.2.4.4). Catalysed by 2-oxoisovalerate dehydrogenase E1 component subunit alpha: Sthe_3477; 2-oxoisovalerate dehydrogenase E1 component subunit beta: Sthe_3476.
* (S)-3-Methyl-2-oxopentanoic acid <=> [Dihydrolipoyllysine-residue (2-methylpropanoyl)transferase] S-(2-methylbutanoyl)dihydrolipoyllysine. (S)-3-Methyl-2-oxopentanoic acid + Enzyme N6-(lipoyl)lysine <=> [Dihydrolipoyllysine-residue (2-methylpropanoyl)transferase] S-(2-methylbutanoyl)dihydrolipoyllysine + CO2 (R04225, EC 1.2.4.4). Catalysed by 2-oxoisovalerate dehydrogenase E1 component subunit alpha: Sthe_3477; 2-oxoisovalerate dehydrogenase E1 component subunit beta: Sthe_3476.
* (S)-2-Methylbutanoyl-CoA <=> [Dihydrolipoyllysine-residue (2-methylpropanoyl)transferase] S-(2-methylbutanoyl)dihydrolipoyllysine. (S)-2-Methylbutanoyl-CoA + Enzyme N6-(dihydrolipoyl)lysine <=> CoA + [Dihydrolipoyllysine-residue (2-methylpropanoyl)transferase] S-(2-methylbutanoyl)dihydrolipoyllysine (R03174, EC 2.3.1.168). Catalysed by 2-oxoisovalerate dehydrogenase E2 component (dihydrolipoyl transacylase): Sthe_3475.
* D-Fructose <=> D-Fructose 6-phosphate. ATP + D-Fructose <=> ADP + D-Fructose 6-phosphate (R00760, EC 2.7.1.4). Catalysed by fructokinase: Sthe_0733.
* D-Fructose 1-phosphate <=> Glycerone phosphate. D-Fructose 1-phosphate <=> Glycerone phosphate + D-Glyceraldehyde (R02568, EC 4.1.2.13). Catalysed by fructose-bisphosphate aldolase, class II: Sthe_1951.
* beta-D-Glucose <=> beta-D-Glucose 6-phosphate. ATP + beta-D-Glucose <=> ADP + beta-D-Glucose 6-phosphate (R01600, EC 2.7.1.2). Catalysed by glucokinase: Sthe_0310, Sthe_1228.
* CTP <=> CMP. CTP + H2O <=> CMP + Diphosphate (R00515, EC 3.6.1.-). Catalysed by nucleoside triphosphate pyrophosphatase: Sthe_2681.
* CMP <=> Cytidine. CMP + H2O <=> Cytidine + Orthophosphate (R00511, EC 3.1.3.5). Catalysed by 5'-nucleotidase: Sthe_3012.
* CDP <=> CMP. ATP + CMP <=> ADP + CDP (R00512, EC 2.7.4.25). Catalysed by CMP/dCMP kinase: Sthe_0437.
* dCTP <=> dUTP. dCTP + H2O <=> dUTP + Ammonia (R02325, EC 3.5.4.13). Catalysed by dCTP deaminase: Sthe_2300, Sthe_3238.
* dUDP <=> dUMP. ATP + dUMP <=> ADP + dUDP (R02098, EC 2.7.4.9). Catalysed by dTMP kinase: Sthe_0948.
* dUMP <=> dCMP. dCMP + H2O <=> dUMP + Ammonia (R01663, EC 3.5.4.12). Catalysed by dCMP deaminase: Sthe_2721.
* Glutaryl-CoA <=> Glutaconyl-1-CoA. Glutaryl-CoA + Acceptor <=> Glutaconyl-1-CoA + Reduced acceptor (R05579, EC 1.3.99.32). Catalysed by glutaryl-CoA dehydrogenase (non-decarboxylating): Sthe_0821, Sthe_1077.
* Cadaverine <=> 5-Aminopentanal. Cadaverine + H2O + Oxygen <=> 5-Aminopentanal + Ammonia + Hydrogen peroxide (R06740, EC 1.4.3.21). Catalysed by primary-amine oxidase: Sthe_2982.
* L-Serine <=> L-Cysteine. L-Serine + Hydrogen sulfide <=> L-Cysteine + H2O (R00891, EC 4.2.1.22). Catalysed by cystathionine beta-synthase: Sthe_2024.
* L-Serine <=> 5,10-Methylenetetrahydromethanopterin. L-Serine + 5,6,7,8-Tetrahydromethanopterin <=> 5,10-Methylenetetrahydromethanopterin + Glycine + H2O (R09099, EC 2.1.2.1). Catalysed by glycine hydroxymethyltransferase: Sthe_1283.
* D-Glycerate <=> 2-Hydroxy-3-oxopropanoate. D-Glycerate + NAD+ <=> 2-Hydroxy-3-oxopropanoate + NADH + H+ (R01745, EC 1.1.1.60). Catalysed by 2-hydroxy-3-oxopropionate reductase: Sthe_3355.
* D-Glycerate <=> 2-Hydroxy-3-oxopropanoate. D-Glycerate + NADP+ <=> 2-Hydroxy-3-oxopropanoate + NADPH + H+ (R01747, EC 1.1.1.60). Catalysed by 2-hydroxy-3-oxopropionate reductase: Sthe_3355.
* Uroporphyrinogen I <=> Coproporphyrinogen I. Uroporphyrinogen I <=> Coproporphyrinogen I + 4 CO2 (R04972, EC 4.1.1.37). Catalysed by uroporphyrinogen decarboxylase: Sthe_2324, Sthe_2461, Sthe_3328.
* Protoporphyrin <=> Magnesium protoporphyrin. ATP + Protoporphyrin + Magnesium cation + H2O <=> ADP + Orthophosphate + Magnesium protoporphyrin + 2 H+ (R03877, EC 6.6.1.1). Catalysed by magnesium chelatase subunit I: Sthe_3485.
* Heme <=> Heme O. Heme + H2O + trans,trans-Farnesyl diphosphate <=> Heme O + Diphosphate (R07411, EC 2.5.1.141). Catalysed by heme o synthase: Sthe_3168.
* Heme O <=> Heme A. Heme O + H2O + 2 Acceptor <=> Heme A + 2 Reduced acceptor (R07412, EC 1.17.99.9). Catalysed by heme a synthase: Sthe_3102, Sthe_3193.
* Hydroxyproline <=> L-1-Pyrroline-3-hydroxy-5-carboxylate. Hydroxyproline + NAD+ <=> L-1-Pyrroline-3-hydroxy-5-carboxylate + NADH + H+ (R03291, EC 1.5.1.2). Catalysed by pyrroline-5-carboxylate reductase: Sthe_3231.
* Hydroxyproline <=> L-1-Pyrroline-3-hydroxy-5-carboxylate. Hydroxyproline + NADP+ <=> L-1-Pyrroline-3-hydroxy-5-carboxylate + NADPH + H+ (R03293, EC 1.5.1.2). Catalysed by pyrroline-5-carboxylate reductase: Sthe_3231.
* L-Proline <=> D-Proline (R01255, EC 5.1.1.4). Catalysed by proline racemase: Sthe_3504.
* UMP <=> UTP. UTP + H2O <=> UMP + Diphosphate (R00662, EC 3.6.1.-). Catalysed by nucleoside triphosphate pyrophosphatase: Sthe_2681.
* UMP <=> Uridine. UMP + H2O <=> Uridine + Orthophosphate (R00963, EC 3.1.3.5). Catalysed by 5'-nucleotidase: Sthe_3012.
* UMP <=> Uracil. UMP + Diphosphate <=> Uracil + 5-Phospho-alpha-D-ribose 1-diphosphate (R00966, EC 2.4.2.9). Catalysed by uracil phosphoribosyltransferase: Sthe_2551.
* Riboflavin <=> FMN. FMN + H2O <=> Riboflavin + Orthophosphate (R00548, EC 3.1.3.102). Catalysed by FMN hydrolase / 5-amino-6-(5-phospho-D-ribitylamino)uracil phosphatase: Sthe_0328, Sthe_2320.
* Thiamin diphosphate <=> Thiamin monophosphate. Thiamin diphosphate + H2O <=> Thiamin monophosphate + Orthophosphate (R00615, EC 3.6.1.-). Catalysed by ribosome biogenesis GTPase / thiamine phosphate phosphatase: Sthe_3098.
* Thiamin diphosphate <=> Thiamin triphosphate. Thiamin diphosphate + ADP <=> Thiamin triphosphate + AMP (R11319, EC 2.7.4.3). Catalysed by adenylate kinase: Sthe_1057.
* Inositol 1-phosphate <=> myo-Inositol. Inositol 1-phosphate + H2O <=> myo-Inositol + Orthophosphate (R01185, EC 3.1.3.25). Catalysed by myo-inositol-1(or 4)-monophosphatase: Sthe_0916.
* 1-Phosphatidyl-D-myo-inositol <=> Phosphatidyl-myo-inositol monomannoside. GDP-D-mannose + 1-Phosphatidyl-D-myo-inositol <=> GDP + Phosphatidyl-myo-inositol monomannoside (R12038, EC 2.4.1.345). Catalysed by phosphatidyl-myo-inositol alpha-mannosyltransferase: Sthe_0282.
* 4-Hydroxybenzoate <=> 3,4-Dihydroxybenzoate. 4-Hydroxybenzoate + Oxygen + NADPH + H+ <=> 3,4-Dihydroxybenzoate + NADP+ + H2O (R01298, EC 1.14.13.2). Catalysed by p-hydroxybenzoate 3-monooxygenase: Sthe_0601.
* 2-Polyprenyl-6-methoxy-1,4-benzoquinone <=> 2-Polyprenyl-3-methyl-6-methoxy-1,4-benzoquinone. 2-Polyprenyl-6-methoxy-1,4-benzoquinone + S-Adenosyl-L-methionine <=> 2-Polyprenyl-3-methyl-6-methoxy-1,4-benzoquinone + S-Adenosyl-L-homocysteine (R08774). Catalysed by demethylmenaquinone methyltransferase / 2-methoxy-6-polyprenyl-1,4-benzoquinol methylase: Sthe_2942.
* meso-2,6-Diaminoheptanedioate <=> UDP-N-acetylmuramoyl-L-alanyl-gamma-D-glutamyl-meso-2,6-diaminopimelate. ATP + UDP-N-acetylmuramoyl-L-alanyl-D-glutamate + meso-2,6-Diaminoheptanedioate <=> ADP + Orthophosphate + UDP-N-acetylmuramoyl-L-alanyl-gamma-D-glutamyl-meso-2,6-diaminopimelate (R02788, EC 6.3.2.13). Catalysed by UDP-N-acetylmuramoyl-L-alanyl-D-glutamate--2,6-diaminopimelate ligase: Sthe_1224.
* UDP-N-acetylmuramoyl-L-alanyl-gamma-D-glutamyl-meso-2,6-diaminopimelate <=> UDP-N-acetylmuramoyl-L-alanyl-D-glutamyl-6-carboxy-L-lysyl-D-alanyl-D-alanine. ATP + UDP-N-acetylmuramoyl-L-alanyl-gamma-D-glutamyl-meso-2,6-diaminopimelate + D-Alanyl-D-alanine <=> ADP + Orthophosphate + UDP-N-acetylmuramoyl-L-alanyl-D-glutamyl-6-carboxy-L-lysyl-D-alanyl-D-alanine (R04617, EC 6.3.2.10). Catalysed by UDP-N-acetylmuramoyl-tripeptide--D-alanyl-D-alanine ligase: Sthe_1995.
* UDP-N-acetylmuramoyl-L-alanyl-D-glutamyl-6-carboxy-L-lysyl-D-alanyl-D-alanine <=> Undecaprenyl-diphospho-N-acetylmuramoyl-L-alanyl-D-glutamyl-meso-2,6-diaminopimeloyl-D-alanyl-D-alanine. UDP-N-acetylmuramoyl-L-alanyl-D-glutamyl-6-carboxy-L-lysyl-D-alanyl-D-alanine + di-trans,poly-cis-Undecaprenyl phosphate <=> UMP + Undecaprenyl-diphospho-N-acetylmuramoyl-L-alanyl-D-glutamyl-meso-2,6-diaminopimeloyl-D-alanyl-D-alanine (R05630, EC 2.7.8.13). Catalysed by phospho-N-acetylmuramoyl-pentapeptide-transferase: Sthe_1994.
* Undecaprenyl-diphospho-N-acetylmuramoyl-L-alanyl-D-glutamyl-meso-2,6-diaminopimeloyl-D-alanyl-D-alanine <=> Undecaprenyl-diphospho-N-acetylmuramoyl-(N-acetylglucosamine)-L-alanyl-D-glutamyl-meso-2,6-diaminopimeloyl-D-alanyl-D-alanine. Undecaprenyl-diphospho-N-acetylmuramoyl-L-alanyl-D-glutamyl-meso-2,6-diaminopimeloyl-D-alanyl-D-alanine + UDP-N-acetyl-alpha-D-glucosamine <=> Undecaprenyl-diphospho-N-acetylmuramoyl-(N-acetylglucosamine)-L-alanyl-D-glutamyl-meso-2,6-diaminopimeloyl-D-alanyl-D-alanine + UDP (R05032, EC 2.4.1.227). Catalysed by UDP-N-acetylglucosamine--N-acetylmuramyl-(pentapeptide) pyrophosphoryl-undecaprenol N-acetylglucosamine transferase: Sthe_0498.
* Sucrose <=> D-Glucose + D-Fructose. Sucrose + H2O <=> D-Fructose + D-Glucose (R00801, EC 3.2.1.20). Catalysed by alpha-glucosidase: Sthe_2699.
* D-Glucose + ADP-glucose <=> alpha,alpha-Trehalose. ADP-glucose + D-Glucose <=> alpha,alpha-Trehalose + ADP (R08946, EC 2.4.1.245). Catalysed by trehalose synthase: Sthe_2106.
* UDP-glucose <=> alpha,alpha'-Trehalose 6-phosphate. UDP-glucose + alpha-D-Glucose 6-phosphate <=> UDP + alpha,alpha'-Trehalose 6-phosphate (R02737, EC 2.4.1.15). Catalysed by trehalose 6-phosphate synthase: Sthe_1953.
* alpha,alpha'-Trehalose 6-phosphate <=> alpha,alpha-Trehalose. alpha,alpha'-Trehalose 6-phosphate + H2O <=> alpha,alpha-Trehalose + Orthophosphate (R02778, EC 3.1.3.12). Catalysed by trehalose 6-phosphate phosphatase: Sthe_1104.
* Cellobiose <=> D-Glucose. Cellobiose + H2O <=> 2 D-Glucose (R00306, EC 3.2.1.21). Catalysed by beta-glucosidase: Sthe_0493.
* Cellodextrin <=> Cellobiose. Cellodextrin + (n-2) H2O <=> (n-2) D-Glucose + Cellobiose (R02887, EC 3.2.1.21). Catalysed by beta-glucosidase: Sthe_0493.
* beta-D-Glucoside <=> D-Glucose. beta-D-Glucoside + H2O <=> D-Glucose + ROH (R03527, EC 3.2.1.21). Catalysed by beta-glucosidase: Sthe_0493.
* UDP-glucose <=> alpha,alpha-Trehalose. UDP-glucose + D-Glucose <=> alpha,alpha-Trehalose + UDP (R11306, EC 2.4.1.245). Catalysed by trehalose synthase: Sthe_2106.
* 2,5-Dioxopentanoate <=> 2-Oxoglutarate. 2,5-Dioxopentanoate + NAD+ + H2O <=> 2-Oxoglutarate + NADH + H+ (R11768, EC 1.2.1.-). Catalysed by alpha-ketoglutaric semialdehyde dehydrogenase: Sthe_0805, Sthe_2909.
* O-Succinyl-L-homoserine <=> 2-Oxobutanoate. O-Succinyl-L-homoserine + H2O <=> 2-Oxobutanoate + Succinate + Ammonia (R00999, EC 2.5.1.48). Catalysed by cystathionine gamma-synthase: Sthe_0034, Sthe_2023.
* O-Succinyl-L-homoserine <=> L-Homocysteine. O-Succinyl-L-homoserine + Hydrogen sulfide <=> L-Homocysteine + Succinate (R01288, EC 2.5.1.48). Catalysed by cystathionine gamma-synthase: Sthe_0034, Sthe_2023.
* (Indol-3-yl)acetamide <=> Indole-3-acetate. (Indol-3-yl)acetamide + H2O <=> Indole-3-acetate + Ammonia (R03096, EC 3.5.1.4). Catalysed by amidase: Sthe_1222, Sthe_1831, Sthe_3255, Sthe_3293, Sthe_3489.
* 3-Indoleacetonitrile <=> Indole-3-acetate. 3-Indoleacetonitrile + 2 H2O <=> Indole-3-acetate + Ammonia (R03093, EC 3.5.5.1). Catalysed by nitrilase: Sthe_2746.
* Nicotinate D-ribonucleotide <=> Nicotinate. Nicotinate D-ribonucleotide + Diphosphate + ADP + Orthophosphate <=> Nicotinate + 5-Phospho-alpha-D-ribose 1-diphosphate + ATP + H2O + H+ (R01724, EC 6.3.4.21). Catalysed by nicotinate phosphoribosyltransferase: Sthe_3459.
* Nicotinate <=> Nicotinamide. Nicotinamide + H2O <=> Nicotinate + Ammonia (R01268, EC 3.5.1.19). Catalysed by nicotinamidase/pyrazinamidase: Sthe_3324.
* Nicotinate D-ribonucleotide <=> Nicotinate D-ribonucleoside. Nicotinate D-ribonucleotide + H2O <=> Nicotinate D-ribonucleoside + Orthophosphate (R03346, EC 3.1.3.5). Catalysed by 5'-nucleotidase: Sthe_3012.
* Nicotinate D-ribonucleoside <=> Nicotinate. Nicotinate D-ribonucleoside + Orthophosphate <=> Nicotinate + alpha-D-Ribose 1-phosphate + H+ (R02295, EC 2.4.2.1). Catalysed by purine-nucleoside phosphorylase: Sthe_0955.
* NAD+ <=> NADP+. ATP + NAD+ <=> ADP + NADP+ (R00104, EC 2.7.1.23). Catalysed by NAD+ kinase: Sthe_0951.
* NAD+ <=> Nicotinamide. NAD+ + Histone N6-acetyl-L-lysine + H2O <=> Nicotinamide + Histone-L-lysine + O-Acetyl-ADP-ribose + H+ (R10633, EC 2.3.1.286). Catalysed by NAD-dependent protein deacetylase/lipoamidase: Sthe_0324.
* NAD+ <=> Nicotinamide. NAD+ + Protein N6-acetyl-L-lysine + H2O <=> Nicotinamide + Protein lysine + O-Acetyl-ADP-ribose + H+ (R10634, EC 2.3.1.286). Catalysed by NAD-dependent protein deacetylase/lipoamidase: Sthe_0324.
* NAD+ <=> NADP+. NADPH + NAD+ + H+ <=> NADP+ + NADH + H+ (R13176, EC 7.1.1.1). Catalysed by proton-translocating NAD(P)+ transhydrogenase subunit alpha: Sthe_1945, Sthe_1946; proton-translocating NAD(P)+ transhydrogenase subunit beta: Sthe_1947.
* dGDP <=> dGTP. dGTP + Pyruvate <=> dGDP + Phosphoenolpyruvate (R01858, EC 2.7.1.40). Catalysed by pyruvate kinase: Sthe_1938.
* dGDP <=> dGMP. ATP + dGMP <=> ADP + dGDP (R02090, EC 2.7.4.8). Catalysed by guanylate kinase: Sthe_0381.
* dCDP <=> dCMP. ATP + dCMP <=> ADP + dCDP (R01665, EC 2.7.4.25). Catalysed by CMP/dCMP kinase: Sthe_0437.
* Links Enzyme N6-(lipoyl)lysine + 4-Methyl-2-oxopentanoate and [Dihydrolipoyllysine-residue (2-methylpropanoyl)transferase] S-(3-methylbutanoyl)dihydrolipoyllysine. 4-Methyl-2-oxopentanoate + Enzyme N6-(lipoyl)lysine <=> [Dihydrolipoyllysine-residue (2-methylpropanoyl)transferase] S-(3-methylbutanoyl)dihydrolipoyllysine + CO2 (R01702, EC 1.2.4.4). Catalysed by 2-oxoisovalerate dehydrogenase E1 component subunit alpha: Sthe_3477; 2-oxoisovalerate dehydrogenase E1 component subunit beta: Sthe_3476.
* GDP-mannose <=> GDP-D-mannuronate. GDP-mannose + H2O + 2 NAD+ <=> GDP-D-mannuronate + 2 NADH + 2 H+ (R00880, EC 1.1.1.132). Catalysed by GDP-mannose 6-dehydrogenase: Sthe_1134.
* GDP-mannose <=> GDP-L-gulose (R07672, EC 5.1.3.18). Catalysed by GDP-D-mannose 3', 5'-epimerase: Sthe_3442.
* GDP-L-gulose <=> GDP-L-galactose (R07673, EC 5.1.3.-). Catalysed by GDP-D-mannose 3', 5'-epimerase: Sthe_3442.
* L-Alanine <=> D-Alanine (R00401, EC 5.1.1.1). Catalysed by alanine racemase: Sthe_3087.
* 2,3-Dihydroxytoluene <=> 2-Hydroxy-6-keto-2,4-heptadienoate. 2,3-Dihydroxytoluene + Oxygen <=> 2-Hydroxy-6-keto-2,4-heptadienoate (R04089, EC 1.13.11.2). Catalysed by catechol 2,3-dioxygenase: Sthe_1119; catechol 2,3-dioxygenase: Sthe_2979.
* Formate <=> CO2. Formate + NAD+ <=> H+ + CO2 + NADH (R00519, EC 1.17.1.9). Catalysed by formate dehydrogenase major subunit: Sthe_1651, Sthe_2474, Sthe_2475, Sthe_3388; formate dehydrogenase iron-sulfur subunit: Sthe_2476, Sthe_3389.
* 4-Guanidinobutanamide <=> 4-Guanidinobutanoate. 4-Guanidinobutanamide + H2O <=> 4-Guanidinobutanoate + Ammonia (R03180, EC 3.5.1.4). Catalysed by amidase: Sthe_1222, Sthe_1831, Sthe_3255, Sthe_3293, Sthe_3489.
* Indole <=> L-Tryptophan. L-Serine + Indole <=> L-Tryptophan + H2O (R00674, EC 4.2.1.20). Catalysed by tryptophan synthase alpha chain: Sthe_1872; tryptophan synthase beta chain: Sthe_1873; tryptophan synthase beta chain: Sthe_2950.
* Pyridoxal phosphate <=> Pyridoxamine phosphate. Pyridoxamine phosphate + H2O + Oxygen <=> Pyridoxal phosphate + Ammonia + Hydrogen peroxide (R00277, EC 1.4.3.5). Catalysed by pyridoxamine 5'-phosphate oxidase: Sthe_2419.
* D-Gluconic acid <=> 6-Phospho-D-gluconate. ATP + D-Gluconic acid <=> ADP + 6-Phospho-D-gluconate (R01737, EC 2.7.1.12). Catalysed by gluconokinase: Sthe_1830.
* O-Phospho-L-serine <=> L-Cysteine. O-Phospho-L-serine + Hydrogen sulfide <=> L-Cysteine + Orthophosphate (R07274, EC 2.5.1.47). Catalysed by cysteine synthase: Sthe_0620.
* Thiamine <=> 5-(2-Hydroxyethyl)-4-methylthiazole + 4-Amino-5-hydroxymethyl-2-methylpyrimidine. Thiamine + H2O <=> 4-Amino-5-hydroxymethyl-2-methylpyrimidine + 5-(2-Hydroxyethyl)-4-methylthiazole + H+ (R02133, EC 3.5.99.2). Catalysed by thiaminase (transcriptional activator TenA): Sthe_3424.
* 4-Amino-5-aminomethyl-2-methylpyrimidine <=> 4-Amino-5-hydroxymethyl-2-methylpyrimidine. 4-Amino-5-aminomethyl-2-methylpyrimidine + H2O <=> 4-Amino-5-hydroxymethyl-2-methylpyrimidine + Ammonia (R09993, EC 3.5.99.2). Catalysed by thiaminase (transcriptional activator TenA): Sthe_3424.
